# Sulfur cycle - Levilactobacillus namurensis
KEGG pathway lna01320
Organism: Levilactobacillus namurensis (Prokaryotes > Bacteria > Bacilli > Levilactobacillus)
The steps and any description are KEGG's general ones. This genome's genes are matched to them by orthology.
Class: Pathway map

## Reactions
- Hydrogen sulfide => L-Cysteine. O-Acetyl-L-serine + Hydrogen sulfide <=> L-Cysteine + Acetate (R00897, EC 2.5.1.47). Catalysed by cysteine synthase: cysK (RIN67_09235).

## Modules complete in this genome
- Cysteine biosynthesis, serine => cysteine (M00021)
